One subsystem of AGORA2 Lachnospiraceae bacterium 3 1 57FAA CT1, a genome-scale metabolic model of Lachnospiraceae bacterium 3 1 57FAA CT1, version 2.01: 10 reactions and 7 genes.
Reactions are grouped by the subsystem they have in other AGORA2 strains.

1. Erythrose 4-phosphate dehydrogenase, EC 1.2.1.72
   D-Erythrose 4-phosphate + H2O + NAD+ <-> 4-Phospho-D-erythronate + 2 H+ + NADH  (cytoplasm)
   Genes: HMPREF0994_RS28410
   MetaNetX MNXR1822

2. Pyridoxine biosynthesis glutamine amidotransferase, EC 2.4.2.-
   Glyceraldehyde 3-phosphate + L-glutamine + D-ribulose 5-phosphate(2-) -> L-glutamate + 3 H2O + H+ + phosphate + Pyridoxal 5-phosphate  (cytoplasm)
   Genes: HMPREF0994_RS29340 or HMPREF0994_RS29335
   MetaNetX MNXR79873

3. O-Phospho-4-hydroxy-L-threonine:2-oxoglutarate aminotransferase, EC 2.6.1.52
   L-glutamate + 2-Oxo-3-hydroxy-4-phosphobutanoate <-> 2-Oxoglutarate + O-Phospho-4-hydroxy-L-threonine  (cytoplasm)
   Genes: HMPREF0994_RS03095
   MetaNetX MNXR32039

4. 4-Hydroxy-L-threonine synthase, EC 4.2.3.1
   H2O + O-Phospho-4-hydroxy-L-threonine -> 4-Hydroxy-L-threonine + phosphate  (cytoplasm)
   Genes: HMPREF0994_RS03450
   MetaNetX MNXR239

5. Pyridoxamine Kinase, EC 2.7.1.35
   ATP + Pyridoxamine -> ADP + H+ + Pyridoxamine 5-phosphate  (cytoplasm)
   Genes: HMPREF0994_RS29350
   Rhea 25107; KEGG R02493; MetaNetX MNXR103357

6. Pyridoxamine 5-Phosphate Oxidase, EC 1.4.3.5
   H2O + O2 + Pyridoxamine 5-phosphate -> Hydrogen peroxide + Ammonium + Pyridoxal 5-phosphate  (cytoplasm)
   Genes: HMPREF0994_RS02900
   MetaNetX MNXR84084

7. Pyridoxal Kinase, EC 2.7.1.35
   ATP + Pyridoxal -> ADP + H+ + Pyridoxal 5-phosphate  (cytoplasm)
   Genes: HMPREF0994_RS29350
   Rhea 10227; KEGG R00174; MetaNetX MNXR103361

8. Pyridoxine Kinase, EC 2.7.1.35
   ATP + Pyridoxine -> ADP + H+ + Pyridoxine 5-phosphate  (cytoplasm)
   Genes: HMPREF0994_RS29350
   Rhea 25111; KEGG R01909; MetaNetX MNXR103362

9. Pyridoxine 5-Phosphate Oxidase, EC 1.4.3.5
   O2 + Pyridoxine 5-phosphate -> Hydrogen peroxide + Pyridoxal 5-phosphate  (cytoplasm)
   Genes: HMPREF0994_RS02900
   MetaNetX MNXR4138

10. pyridoxine 5-phosphate oxidase (anaerboic, EC 1.4.3.5
   NAD+ + Pyridoxine 5-phosphate -> H+ + NADH + Pyridoxal 5-phosphate  (cytoplasm)

Subsystem: Vitamin B6 metabolism